Vitamin B6 metabolism in Streptococcus salivarius PS4
Subsystem of AGORA2 Streptococcus salivarius PS4, a genome-scale metabolic model of Streptococcus salivarius PS4, version 2.01. It holds 8 reactions and 12 genes.

1. Erythrose 4-phosphate dehydrogenase, EC 1.2.1.72
   D-Erythrose 4-phosphate + Water + Nicotinamide adenine dinucleotide <-> 4-Phospho-D-erythronate + 2 proton + Nicotinamide adenine dinucleotide - reduced  (cytosol)
   Genes: 1157946.4.1662.peg or 1157946.4.83.peg

2. Erythronate 4-phosphate (4per) dehydrogenase, EC 1.1.1.290
   4-Phospho-D-erythronate + Nicotinamide adenine dinucleotide <-> proton + Nicotinamide adenine dinucleotide - reduced + 2-Oxo-3-hydroxy-4-phosphobutanoate  (cytosol)
   Genes: 1157946.4.329_4.peg

3. O-Phospho-4-hydroxy-L-threonine:2-oxoglutarate aminotransferase, EC 2.6.1.52
   L-glutamate + 2-Oxo-3-hydroxy-4-phosphobutanoate <-> 2-Oxoglutarate + O-Phospho-4-hydroxy-L-threonine  (cytosol)
   Genes: 1157946.4.267.peg

4. 4-Hydroxy-L-threonine synthase, EC 4.2.3.1
   Water + O-Phospho-4-hydroxy-L-threonine -> 4-Hydroxy-L-threonine + hydrogenphosphate  (cytosol)
   Genes: PS4_RS00510 or WP_002887464.1

5. Pyridoxine biosynthesis glutamine amidotransferase, EC 2.4.2.-
   Glyceraldehyde 3-phosphate + L-glutamine + D-ribulose 5-phosphate(2-) -> L-glutamate + 3 Water + proton + hydrogenphosphate + Pyridoxal 5-phosphate  (cytosol)
   Genes: PS4_RS02970 or PS4_RS02975

6. Pyridoxamine Kinase, EC 2.7.1.35
   ATP + Pyridoxamine -> ADP + proton + Pyridoxamine 5-phosphate  (cytosol)
   Genes: PS4_RS01950 or (WP_002888111.1 or PS4_RS02670)

7. Pyridoxal Kinase, EC 2.7.1.35
   ATP + Pyridoxal -> ADP + proton + Pyridoxal 5-phosphate  (cytosol)
   Genes: 1157946.4.382_11.peg

8. Pyridoxine Kinase, EC 2.7.1.35
   ATP + Pyridoxine -> ADP + proton + Pyridoxine 5-phosphate  (cytosol)
   Genes: PS4_RS01950 or (WP_002888111.1 or PS4_RS02670)

Genes: PS4_RS00510, WP_002887464.1, 1157946.4.1662.peg, 1157946.4.83.peg, 1157946.4.267.peg, 1157946.4.329_4.peg, PS4_RS02970, PS4_RS02975, PS4_RS01950, WP_002888111.1, PS4_RS02670, 1157946.4.382_11.peg